Starch and sucrose metabolism in Intestinimonas massiliensis (metagenomic species pangenome msp_1012)
Subsystem of Gut microbiome atlas model msp_1012, a genome-scale metabolic model of Intestinimonas massiliensis (metagenomic species pangenome msp_1012). It holds 6 reactions.
The model file names no subsystems; reactions are grouped by the subsystem or pathway that their identifiers have in BiGG, VMH, KEGG or MetaCyc, so a group may be only a fragment of its pathway.

- H2O + CELB => 2 beta-D-Glucose in the cytosol. beta-D-Glucoside glucohydrolase (EC 3.2.1.21), no gene assigned.
- H2O + CELB => 2 D-Glucose in the cytosol. 1,4-beta-D-Glucan glucohydrolase (EC 3.2.1.74, 3.2.1.21), no gene assigned.
- Phosphate + H+ + Starch <=> Glucose-1-phosphate + Amylose in the cytosol. 1,4-alpha-D-Glucan:orthophosphate alpha-D-glucosyltransferase (EC 2.4.1.1), no gene assigned.
- ATP + Glucose-1-phosphate <=> PPi + ADPglucose in the cytosol. ATP:alpha-D-glucose-1-phosphate adenyltransferase (EC 2.7.7.27), no gene assigned.
- H2O + D-Glucoside => D-Glucose + ROH in the cytosol. D-Glucoside glucohydrolase (EC 3.2.1.21), no gene assigned.
- Starch => 4 D-Glucose + Maltose in the cytosol. 1,4-alpha-D-Glucan maltohydrolase (EC 3.2.1.2), no gene assigned.